Model Exported from COBRA Toolbox (emilpaulitz/PCM): MetaCyc:sucrose biosynthesis I (from photosynthesis)
Organism: an organism or community that the file does not name
19 reactions and 9 genes.

1. D-Fructose-1,6-bisphosphate 1-phosphohydrolase (R00762), EC 3.1.3.11
   H2O, water + Fructose 1,6-bisphosphate → Orthophosphate + 2 H+, proton + D-Fructose 6-phosphate  (chloroplast)
   Genes: ATAre_6_3G49210

2. D-glyceraldehyde-3-phosphate:NAD+ oxidoreductase (phosphorylating) (reversible) (R01061_REV_EXP_1), EC 1.2.1.12
   NADH + H+, proton + 3-Phospho-D-glyceroyl phosphate → Orthophosphate + Glyceraldehyde 3-phosphate + NAD+  (chloroplast)
   Genes: ATAre_6_1G24990

3. D-glyceraldehyde-3-phosphate:NAD+ oxidoreductase (phosphorylating) (R01061_EXP_1), EC 1.2.1.12
   Orthophosphate + Glyceraldehyde 3-phosphate + NAD+ → NADH + H+, proton + 3-Phospho-D-glyceroyl phosphate  (chloroplast)
   Genes: ATAre_6_1G24990

4. D-glyceraldehyde-3-phosphate:NAD+ oxidoreductase (phosphorylating) (reversible) (R01061_REV_EXP_2), EC 1.2.1.12
   NADH + H+, proton + 3-Phospho-D-glyceroyl phosphate → Orthophosphate + Glyceraldehyde 3-phosphate + NAD+  (chloroplast)
   Genes: ATAre_6_1G70960

5. D-glyceraldehyde-3-phosphate:NAD+ oxidoreductase (phosphorylating) (R01061_EXP_2), EC 1.2.1.12
   Orthophosphate + Glyceraldehyde 3-phosphate + NAD+ → NADH + H+, proton + 3-Phospho-D-glyceroyl phosphate  (chloroplast)
   Genes: ATAre_6_1G70960

6. D-fructose-1,6-bisphosphate D-glyceraldehyde-3-phosphate-lyase (glycerone-phosphate-forming) (reversible) (R01068_REV_EXP_1), EC 4.1.2.13
   4 H+, proton + glycerone phosphate + Glyceraldehyde 3-phosphate → Fructose 1,6-bisphosphate  (chloroplast)
   Genes: ATAre_6_2G10120

7. D-fructose-1,6-bisphosphate D-glyceraldehyde-3-phosphate-lyase (glycerone-phosphate-forming) (R01068_EXP_1), EC 4.1.2.13
   Fructose 1,6-bisphosphate → 4 H+, proton + glycerone phosphate + Glyceraldehyde 3-phosphate  (chloroplast)
   Genes: ATAre_6_2G10120

8. D-fructose-1,6-bisphosphate D-glyceraldehyde-3-phosphate-lyase (glycerone-phosphate-forming) (reversible) (R01068_REV_EXP_2), EC 4.1.2.13
   4 H+, proton + glycerone phosphate + Glyceraldehyde 3-phosphate → Fructose 1,6-bisphosphate  (chloroplast)
   Genes: ATAre_6_2G21130

9. D-fructose-1,6-bisphosphate D-glyceraldehyde-3-phosphate-lyase (glycerone-phosphate-forming) (R01068_EXP_2), EC 4.1.2.13
   Fructose 1,6-bisphosphate → 4 H+, proton + glycerone phosphate + Glyceraldehyde 3-phosphate  (chloroplast)
   Genes: ATAre_6_2G21130

10. D-fructose-1,6-bisphosphate D-glyceraldehyde-3-phosphate-lyase (glycerone-phosphate-forming) (reversible) (R01068_REV_EXP_3), EC 4.1.2.13
   4 H+, proton + glycerone phosphate + Glyceraldehyde 3-phosphate → Fructose 1,6-bisphosphate  (chloroplast)
   Genes: ATAre_6_4G46010

11. D-fructose-1,6-bisphosphate D-glyceraldehyde-3-phosphate-lyase (glycerone-phosphate-forming) (R01068_EXP_3), EC 4.1.2.13
   Fructose 1,6-bisphosphate → 4 H+, proton + glycerone phosphate + Glyceraldehyde 3-phosphate  (chloroplast)
   Genes: ATAre_6_4G46010

12. ATP:3-phospho-D-glycerate 1-phosphotransferase (reversible) (R01512_REV_EXP_1), EC 2.7.2.3
   Adenosine 5-diphosphate + 3-Phospho-D-glyceroyl phosphate → Adenosine 5-triphosphate + 3-Phosphoglycerate  (chloroplast)
   Genes: ATAre_6_1G50190

13. ATP:3-phospho-D-glycerate 1-phosphotransferase (R01512_EXP_1), EC 2.7.2.3
   Adenosine 5-triphosphate + 3-Phosphoglycerate → Adenosine 5-diphosphate + 3-Phospho-D-glyceroyl phosphate  (chloroplast)
   Genes: ATAre_6_1G50190

14. ATP:3-phospho-D-glycerate 1-phosphotransferase (reversible) (R01512_REV_EXP_2), EC 2.7.2.3
   Adenosine 5-diphosphate + 3-Phospho-D-glyceroyl phosphate → Adenosine 5-triphosphate + 3-Phosphoglycerate  (chloroplast)
   Genes: ATAre_6_3G21560

15. ATP:3-phospho-D-glycerate 1-phosphotransferase (R01512_EXP_2), EC 2.7.2.3
   Adenosine 5-triphosphate + 3-Phosphoglycerate → Adenosine 5-diphosphate + 3-Phospho-D-glyceroyl phosphate  (chloroplast)
   Genes: ATAre_6_3G21560

16. UDP-glucose:D-fructose-6-phosphate 2-alpha-D-glucosyltransferase (R00766)
   UDP-Glucose + D-Fructose 6-phosphate → Uridine diphosphate + H+, proton + Sucrose 6'-phosphate  (chloroplast)
   Note: Evidence and GPR from Uniprot or BRENDA

17. sucrose-6F-phosphate phosphohydrolase (R00805)
   H2O, water + Sucrose 6'-phosphate → Orthophosphate + 2 H+, proton + Sucrose  (chloroplast)
   Note: Evidence and GPR from Uniprot or BRENDA

18. alpha-D-Glucose 6-phosphate ketol-isomerase (reversible) (R02740_REV), EC 5.3.1.9
   D-Fructose 6-phosphate → alpha-D-Glucose 6-phosphate  (chloroplast)
   Genes: ATAre_6_4G31580

19. alpha-D-Glucose 6-phosphate ketol-isomerase (R02740), EC 5.3.1.9
   alpha-D-Glucose 6-phosphate → D-Fructose 6-phosphate  (chloroplast)
   Genes: ATAre_6_4G31580